Nucleotide Salvage Pathway in an organism or community that the file does not name
Subsystem of SRR9275343.asm1 (Gibbons-Lab/2021_microbiome_course_data), a genome-scale metabolic model of an organism or community that the file does not name. It holds 93 reactions and 41 genes.
The model file names no subsystems; reactions are grouped by the subsystem or pathway that their identifiers have in BiGG, VMH, KEGG or MetaCyc, so a group may be only a fragment of its pathway.

- 3 UMP + H2O -> Phosphate + Uridine in the periplasm. 3'-nucleotidase (UMP) (periplasm) (EC 3.1.3.6), encoded by k79_5_30.
- 3 CMP + H2O -> Cytidine + Phosphate in the periplasm. 3'-nucleotidase (CMP) (periplasm) (EC 3.1.3.6), encoded by k79_5_30.
- 3 AMP + H2O -> Adenosine + Phosphate in the periplasm. 3'-nucleotidase (AMP) (periplasm) (EC 3.1.3.6), encoded by k79_5_30.
- Guanosine 3 phosphate + H2O -> Guanosine + Phosphate in the periplasm. 3'-nucleotidase (GMP) (periplasm) (EC 3.1.3.6), encoded by k79_5_30.
- AMP + ATP <-> 2 ADP in the cytosol. Adenylate kinase (EC 2.7.4.3), encoded by k79_63_49.
- AMP + GTP <-> ADP + GDP in the cytosol. Adentylate kinase (GTP) (EC 2.7.4.10, 2.7.4.4), encoded by k79_61_295 or k79_63_49.
- ATP -> CAMP + Diphosphate in the cytosol. Adenylate cyclase (EC 4.6.1.1), encoded by k79_2_108.
- CAMP + H2O -> AMP + H+ in the cytosol. 3',5'-cyclic-nucleotide phosphodiesterase (EC 3.1.4.17, 3.1.4.53), no gene assigned.
- Adenosine + ATP -> ADP + AMP + H+ in the cytosol. Adenosine kinase (EC 2.7.1.20, 2.7.1.74), encoded by k79_63_49.
- ADPribose + H2O -> AMP + 2 H+ + Alpha-D-Ribose 5-phosphate in the cytosol. ADPribose diphosphatase (EC 3.6.1.13), encoded by k79_61_136.
- Adenine + 5-Phospho-alpha-D-ribose 1-diphosphate -> AMP + Diphosphate in the cytosol. Adenine phosphoribosyltransferase (EC 2.4.2.7, 2.4.2.8), encoded by k79_23_68 or k79_61_7.
- 2 ATP + H+ -> P1,P4-Bis(5'-adenosyl) tetraphosphate + Diphosphate in the cytosol. Ap4A synthetase (EC 2.7.7), encoded by k79_63_15.
- P1,P4-Bis(5'-adenosyl) tetraphosphate + H2O -> 2 ADP + 2 H+ in the cytosol. Ap4A hydrolase (EC 3.6.1.41), no gene assigned.
- ATP + H2O + H+ -> ITP + Ammonium in the cytosol. ATP amine hydrolysis (spontaneous) (EC 3.5.4.17, 3.5.4.18), spontaneous (no gene).
- AMP + ITP <-> ADP + IDP in the cytosol. Adentylate kinase (ITP), encoded by k79_63_49.
- H2O + ITP -> H+ + IMP + Diphosphate in the cytosol. Nucleoside triphosphate pyrophosphorylase (itp) (EC 3.6.1.-, 3.6.1.8, 3.6.1.9), encoded by k79_63_160.
- ATP + CMP <-> ADP + CDP in the cytosol. Cytidylate kinase (CMP) (EC 2.7.4.14, 2.7.4.25), encoded by k79_7_3.
- ATP + CDP <-> ADP + CTP in the cytosol. Nucleoside-diphosphate kinase (ATP:CDP) (EC 2.7.4.6), encoded by k79_63_49.
- CTP + H2O -> CDP + H+ + Phosphate in the cytosol. Nucleoside-triphosphatase (CTP) (EC 3.6.1.15, 3.6.1.5), encoded by k79_63_161.
- CDP + H+ + Phosphoenolpyruvate -> CTP + Pyruvate in the cytosol. Pyruvate kinase(4) (EC 2.7.1.40), encoded by k79_61_140.
- CTP + H2O -> CMP + H+ + Diphosphate in the cytosol. Nucleoside triphosphate pyrophosphorylase (ctp) (EC 3.6.1.65, 3.6.1.8, 3.6.1.9), encoded by k79_45_28.
- CTP + Reduced thioredoxin -> DCTP + H2O + Oxidized thioredoxin in the cytosol. Ribonucleoside triphosphate reductase  CTP (EC 1.17.4.2), encoded by k79_45_15 or k79_65_13 or (k79_45_14 and k79_45_15).
- DCTP + H2O + H+ -> DUTP + Ammonium in the cytosol. DCTP deaminase (EC 3.5.4.13), encoded by k79_23_58 or k79_41_12.
- DUTP + H2O -> DUMP + H+ + Diphosphate in the cytosol. DUTP diphosphatase (EC 3.6.1.-, 3.6.1.23, 3.6.1.9), encoded by k79_2_74 or k79_49_18 or k79_63_160.
- DUMP + H2O -> Deoxyuridine + Phosphate in the cytosol. 5'-nucleotidase (dUMP) (EC 3.1.3.5, 3.1.3.89), encoded by k79_61_290.
- DUMP + 5,10-Methylenetetrahydrofolate -> 7,8-Dihydrofolate + DTMP in the cytosol. Thymidylate synthase (EC 2.1.1.45), encoded by k79_63_3.
- ATP + DTMP <-> ADP + DTDP in the cytosol. DTMP kinase (EC 2.7.4.12, 2.7.4.13, 2.7.4.9), encoded by k79_63_228.
- ATP + DTDP <-> ADP + DTTP in the cytosol. Nucleoside-diphosphate kinase (ATP:dTDP) (EC 2.7.4.6), encoded by k79_63_49.
- DTTP + H2O -> DTMP + H+ + Diphosphate in the cytosol. Nucleoside triphosphate pyrophosphorylase (dttp) (EC 3.6.1.19, 3.6.1.9), encoded by k79_49_18.
- DTMP + H2O -> Phosphate + Thymidine in the cytosol. 5'-nucleotidase (dTMP) (EC 3.1.3.35, 3.1.3.5, 3.1.3.89), encoded by k79_61_290.
- ATP + Thymidine -> ADP + DTMP + H+ in the cytosol. Thymidine kinase (ATP:thymidine) (EC 2.7.1.145, 2.7.1.21), encoded by k79_63_228.
- Phosphate + Thymidine <-> 2-Deoxy-D-ribose 1-phosphate + Thymine in the cytosol. Thymidine phosphorylase (EC 2.4.2.2, 2.4.2.4), no gene assigned.
- Deoxyinosine + Phosphate <-> 2-Deoxy-D-ribose 1-phosphate + Hypoxanthine in the cytosol. Purine-nucleoside phosphorylase (Deoxyinosine) (EC 2.4.2.1, 2.4.2.4), no gene assigned.
- Hypoxanthine + 5-Phospho-alpha-D-ribose 1-diphosphate -> IMP + Diphosphate in the cytosol. Hypoxanthine phosphoribosyltransferase (Hypoxanthine) (EC 2.4.2.8), encoded by k79_23_68.
- Inosine + Phosphate <-> Hypoxanthine + Alpha-D-Ribose 1-phosphate in the cytosol. Purine-nucleoside phosphorylase (Inosine) (EC 2.4.2.1, 2.4.2.15), no gene assigned.
- DTDP + H+ + Phosphoenolpyruvate -> DTTP + Pyruvate in the cytosol. RE2954, encoded by k79_61_140.
- ATP + DUMP <-> ADP + DUDP in the cytosol. Uridylate kinase (dUMP) (EC 2.7.4.13, 2.7.4.4, 2.7.4.9), encoded by k79_61_31 or k79_63_228 or k79_7_3.
- ATP + DUDP <-> ADP + DUTP in the cytosol. Nucleoside-diphosphate kinase (ATP:dUDP) (EC 2.7.4.6), encoded by k79_63_49.
- ATP + DCDP <-> ADP + DCTP in the cytosol. Nucleoside-diphosphate kinase (ATP:dCDP) (EC 2.7.4.6), encoded by k79_63_49.
- DCTP + H2O -> DCMP + H+ + Diphosphate in the cytosol. Nucleoside triphosphate pyrophosphorylase (dctp) (EC 3.6.1.12, 3.6.1.65, 3.6.1.9), encoded by k79_45_28 or k79_49_18.
- ATP + DCMP <-> ADP + DCDP in the cytosol. Cytidylate kinase (dCMP) (EC 2.7.4.13, 2.7.4.14, 2.7.4.25), encoded by k79_7_3.
- CTP + Flavodoxin (reduced) - obsolete -> DCTP + Flavodoxin (oxidized) - obsolete + H2O in the cytosol. Ribonucleoside-triphosphate reductase (CTP) (flavodoxin), encoded by k79_45_15 or (k79_45_14 and k79_45_15).
- CDP + Reduced thioredoxin -> DCDP + H2O + Oxidized thioredoxin in the cytosol. Ribonucleoside-diphosphate reductase (CDP) (EC 1.17.4.1), encoded by k79_65_13.
- ATP + DAMP <-> ADP + DADP in the cytosol. Deoxyadenylate kinase (EC 2.7.4.11, 2.7.4.13, 2.7.4.3), encoded by k79_63_49.
- ATP + DADP <-> ADP + DATP in the cytosol. Nucleoside-diphosphate kinase (ATP:dADP) (EC 2.7.4.6), encoded by k79_63_49.
- DATP + H2O + H+ -> DITP(4-) + Ammonium in the cytosol. DATP amine hydrolysis (spontaneous), spontaneous (no gene).
- DITP(4-) + H2O -> DIMP C10H12N4O7P + H+ + Diphosphate in the cytosol. Nucleoside triphosphate pyrophosphorylase (ditp) (EC 3.6.1.-, 3.6.1.66), encoded by k79_63_160.
- DIMP C10H12N4O7P + H2O -> Deoxyinosine + Phosphate in the cytosol. 5'-nucleotidase (dIMP), no gene assigned.
- Deoxycytidine + H2O + H+ -> Deoxyuridine + Ammonium in the cytosol. Deoxycytidine deaminase (EC 3.5.4.5), encoded by k79_23_58.
- 2 GTP -> Cyclic diguanosine monophosphate + 2 Diphosphate in the cytosol. Diguanylate cyclase, encoded by k79_23_74 or k79_44_6 or k79_61_152 or k79_63_113.
- 5,6-dihydrouracil + NAD+ <-> H+ + NADH + Uracil in the cytosol. Dihydrouracil dehydrogenase (NAD) (EC 1.3.1.1), encoded by k79_5_120.
- 5-Phospho-alpha-D-ribose 1-diphosphate + Uracil -> Diphosphate + UMP in the cytosol. Uracil phosphoribosyltransferase (EC 2.4.2.9), encoded by k79_63_262.
- H2O + UMP -> Phosphate + Uridine in the cytosol. 5'-nucleotidase (UMP) (EC 3.1.3.5), encoded by k79_61_290.
- ATP + UMP <-> ADP + UDP in the cytosol. UMP kinase (EC 2.7.4.14, 2.7.4.22, 2.7.4.4), encoded by k79_61_31 or k79_7_3 or (k79_61_31 and k79_7_3).
- GTP + 2 H2O -> GMP + 2 H+ + 2 Phosphate in the cytosol. GTP diphosphohydrolase (EC 3.6.1.5), encoded by k79_2_73.
- ATP + GMP <-> ADP + GDP in the cytosol. Guanylate kinase (GMP:ATP) (EC 2.7.4.8), encoded by k79_61_295.
- GTP + H2O + H+ -> Ammonium + XTP in the cytosol. GTP amine hydrolysis (spontaneous), spontaneous (no gene).
- H2O + XTP -> H+ + Diphosphate + Xanthosine 5'-phosphate in the cytosol. Nucleoside triphosphate pyrophosphorylase (xtp) (EC 3.6.1.-, 3.6.1.66), encoded by k79_63_160.
- GTP -> 3',5'-Cyclic GMP + Diphosphate in the cytosol. Guanylate cyclase (EC 4.6.1.1, 4.6.1.2), encoded by k79_23_74 or k79_44_6.
- 3',5'-Cyclic GMP + H2O -> GMP + H+ in the cytosol. 3',5'-cyclic-nucleotide phosphodiesterase (EC 3.1.4.17, 3.1.4.35), encoded by k79_23_74 or k79_44_6.
- Guanine + H2O + H+ -> Ammonium + Xanthine in the cytosol. Guanine deaminase (EC 3.5.4.3), encoded by k79_41_9.
- 5-Phospho-alpha-D-ribose 1-diphosphate + Xanthine -> Diphosphate + Xanthosine 5'-phosphate in the cytosol. Xanthine phosphoribosyltransferase (EC 2.4.2.22, 2.4.2.8), encoded by k79_23_68 or k79_61_125.
- Guanine + 5-Phospho-alpha-D-ribose 1-diphosphate -> GMP + Diphosphate in the cytosol. Guanine phosphoribosyltransferase (EC 2.4.2.22, 2.4.2.7, 2.4.2.8), encoded by k79_23_68 or k79_61_7.
- H2O + Inosine -> Hypoxanthine + D-Ribose in the cytosol. Inosine hydrolase (EC 3.2.2.1, 3.2.2.2, 3.2.2.8), encoded by k79_44_143 or k79_49_116.
- 5-Phosphoguanylyl(3->5)guanosine + H2O -> 2 GMP + H+ in the cytosol. Linear diguanylate phosphodiesterase, encoded by k79_44_6.
- ATP + GDP <-> ADP + GTP in the cytosol. Nucleoside-diphosphate kinase (ATP:GDP) (EC 2.7.4.6), encoded by k79_63_49.
- ATP + UDP <-> ADP + UTP in the cytosol. Nucleoside-diphosphate kinase (ATP:UDP) (EC 2.7.4.6), encoded by k79_63_49.
- H2O + UTP -> H+ + Diphosphate + UMP in the cytosol. Nucleoside triphosphate pyrophosphorylase (utp) (EC 3.6.1.8, 3.6.1.9), encoded by k79_63_160.
- Reduced thioredoxin + UTP -> DUTP + H2O + Oxidized thioredoxin in the cytosol. Ribonucleoside triphosphate reductase  UTP (EC 1.17.4.2), encoded by k79_45_15 or k79_65_13 or (k79_45_14 and k79_45_15).
- Flavodoxin (reduced) - obsolete + UTP -> DUTP + Flavodoxin (oxidized) - obsolete + H2O in the cytosol. Ribonucleoside-triphosphate reductase (UTP) (flavodoxin), encoded by k79_45_15 or (k79_45_14 and k79_45_15).
- ATP + H+ + Nicotinate D-ribonucleotide <-> Deamino-NAD+ + Diphosphate in the cytosol. Nicotinate-nucleotide adenylyltransferase (EC 2.7.7.1, 2.7.7.18), encoded by k79_36_39.
- H2O + UMP -> Phosphate + Uridine in the periplasm. 5'-nucleotidase (UMP) (EC 3.1.3.5), encoded by k79_5_30.
- CMP + H2O -> Cytidine + Phosphate in the periplasm. 5'-nucleotidase (CMP) (EC 3.1.3.5, 3.1.3.91), encoded by k79_5_30.
- AMP + H2O -> Adenosine + Phosphate in the periplasm. 5'-nucleotidase (AMP) (EC 3.1.3.5), encoded by k79_5_30.
- GMP + H2O -> Guanosine + Phosphate in the periplasm. 5'-nucleotidase (GMP) (EC 3.1.3.5), encoded by k79_5_30.
- GTP + H2O -> GDP + H+ + Phosphate in the cytosol. Nucleoside-triphosphatase (GTP) (EC 3.6.1.15, 3.6.1.5, 3.6.5.1, 3.6.5.2, 3.6.5.3, 3.6.5.4, 3.6.5.5, 3.6.5.6), encoded by k79_49_45 or k79_61_302 or k79_63_37 or (k79_61_301 and k79_61_302).
- GTP + H2O -> GMP + H+ + Diphosphate in the cytosol. Nucleoside triphosphate pyrophosphorylase (gtp) (EC 3.6.1.-, 3.6.1.8, 3.6.1.9), encoded by k79_45_28 or k79_63_160.
- GTP + H2O -> Guanosine + Inorganic triphosphate in the cytosol. Nucleoside triphosphate tripolyhydrolase, encoded by k79_61_340.
- ATP + Guanosine -> ADP + GMP + H+ in the cytosol. Guanosine kinase (EC 2.7.1.73), no gene assigned.
- H+ + Phosphoenolpyruvate + UDP -> Pyruvate + UTP in the cytosol. Pyruvate kinase(2) (EC 2.7.1.40), encoded by k79_61_140.
- GDP + H+ + Phosphoenolpyruvate -> GTP + Pyruvate in the cytosol. Pyruvate kinase(3) (EC 2.7.1.40), encoded by k79_61_140.
- ADP + Reduced thioredoxin -> DADP + H2O + Oxidized thioredoxin in the cytosol. Ribonucleoside-diphosphate reductase (ADP) (EC 1.17.4.1), encoded by k79_65_13.
- GDP + Reduced thioredoxin -> DGDP + H2O + Oxidized thioredoxin in the cytosol. Ribonucleoside-diphosphate reductase (GDP) (EC 1.17.4.1), encoded by k79_65_13.
- ATP + DGMP <-> ADP + DGDP in the cytosol. Deoxyguanylate kinase (dGMP:ATP) (EC 2.7.4.12, 2.7.4.13, 2.7.4.8), encoded by k79_61_295.
- ATP + DGDP <-> ADP + DGTP in the cytosol. Nucleoside-diphosphate kinase (ATP:dGDP) (EC 2.7.4.6), encoded by k79_63_49.
- DGTP + H2O -> DGMP + H+ + Diphosphate in the cytosol. Nucleoside triphosphate pyrophosphorylase (dgtp) (EC 3.6.1.-, 3.6.1.19, 3.6.1.9), encoded by k79_45_28 or k79_63_160.
- DGTP + H2O -> Deoxyguanosine + Inorganic triphosphate in the cytosol. Nucleoside triphosphate tripolyhydrolase (EC 3.1.5.1), encoded by k79_61_340.
- Reduced thioredoxin + UDP -> DUDP + H2O + Oxidized thioredoxin in the cytosol. Ribonucleoside-diphosphate reductase (UDP) (EC 1.17.4.1), encoded by k79_65_13.
- ATP + Reduced thioredoxin -> DATP + H2O + Oxidized thioredoxin in the cytosol. Ribonucleoside triphosphate reductase  ATP (EC 1.17.4.2), encoded by k79_45_15 or k79_65_13 or (k79_45_14 and k79_45_15).
- ATP + Flavodoxin (reduced) - obsolete -> DATP + Flavodoxin (oxidized) - obsolete + H2O in the cytosol. Ribonucleoside-triphosphate reductase (ATP) (flavodoxin), encoded by k79_45_15 or (k79_45_14 and k79_45_15).
- GTP + Reduced thioredoxin -> DGTP + H2O + Oxidized thioredoxin in the cytosol. Ribonucleoside triphosphate reductase  GTP (EC 1.17.4.2), encoded by k79_45_15 or k79_65_13 or (k79_45_14 and k79_45_15).
- Flavodoxin (reduced) - obsolete + GTP -> DGTP + Flavodoxin (oxidized) - obsolete + H2O in the cytosol. Ribonucleoside-triphosphate reductase (GTP) (flavodoxin), encoded by k79_45_15 or (k79_45_14 and k79_45_15).
- H2O + Xanthosine -> D-Ribose + Xanthine in the cytosol. Xanthosine hydrolase (EC 3.2.2.1), encoded by k79_49_116.

Genes: k79_5_30, k79_63_49, k79_61_295, k79_2_108, k79_61_136, k79_23_68, k79_61_7, k79_63_15, k79_7_3, k79_23_58, k79_41_12, k79_23_74, k79_44_6, k79_61_152, k79_63_113, k79_63_228, k79_5_120, k79_2_74, k79_49_18, k79_63_160, k79_2_73, k79_41_9, k79_44_143, k79_49_116, k79_36_39, k79_61_290, k79_49_45, k79_61_302, k79_63_37, k79_61_301, k79_63_161, k79_45_28, k79_61_340, k79_61_140, k79_65_13, k79_45_15, k79_45_14, k79_63_3, k79_61_31, k79_63_262, k79_61_125